metaCycRxns (SysBioChalmers/RAVEN): capsiconiate biosynthesis
Organism: an organism or community that the file does not name
4 reactions.

1. Coniferyl aldehyde:NADP+ oxidoreductase (CoA-cinnamoylating), EC 1.2.1.44
   Feruloyl-CoA + NADPH + H+ -> CoA + Ferulaldehyde + NADP

2. coniferyl alcohol:NADP+ oxidoreductase, EC 1.1.1.195, 1.1.1.194
   Ferulaldehyde + NADPH + H+ -> Coniferol + NADP

3. RXN-9719
   Coniferol + (E)-8-methyl-6-nonenoate + H+ -> capsiconiate + H2O
   Evidence: PMID 18190936

4. RXN-8926
   Isobutyryl-CoA + 2 Malonyl-acyl-carrierprotein- + 9 NADPH + 10 H+ -> 2 Acyl carrier protein + CoA + (E)-8-methyl-6-nonenoate + 9 NADP + 5 H2O